One subsystem of blankName (SysBioChalmers/Yarrowia_Multifactor), a genome-scale metabolic model of Yarrowia lipolytica CLIB122: 11 reactions and 10 genes.

- 3-hexaprenyl-4-hydroxybenzoic acid + 0.5 oxygen -> 3-hexaprenyl-4,5-dihydroxybenzoic acid in the cytoplasm. 3-hexaprenyl-4,5-dihydroxybenzoate hydroxylase, no gene assigned.
- 4-hydroxybenzoyl-CoA + H2O -> 4-hydroxybenzoate + H+_p+1 + CoA in the mitochondrion. 4-hydroxybenzoate formation, no gene assigned.
- 4-hydroxybenzoate + hexaprenyl diphosphate -> diphosphate + 3-hexaprenyl-4-hydroxybenzoic acid in the mitochondrion. hydroxybenzoate octaprenyltransferase, encoded by YALI0F05610g.
- 3-hexaprenyl-4-hydroxy-5-methoxybenzoic acid + H+_p+1 -> CO2 + 2-hexaprenyl-6-methoxyphenol in the mitochondrion. 3-hexaprenyl-4-hydroxy-5-methoxybenzoate decarboxylase, no gene assigned.
- 2-hexaprenyl-6-methoxyphenol + oxygen -> H2O + 2-hexaprenyl-6-methoxy-1,4-benzoquinone in the mitochondrion. 2-hexaprenyl-6-methoxyphenol monooxygenase, encoded by YALI0F27247g and YALI0B15664g and YALI0A09042g and YALI0F27313g and YALI0C18205g and YALI0B15884g and YALI0E15224g.
- 2-hexaprenyl-6-methoxy-1,4-benzoquinone + S-adenosyl-L-methionine -> H+_p+1 + 2-hexaprenyl-6-methoxy-3-methyl-1,4-benzoquinone + S-adenosyl-L-homocysteine in the mitochondrion. 2-hexaprenyl-6-methoxy-1,4-benzoquinone methyltransferase, encoded by YALI0F27247g and YALI0B15664g and YALI0A09042g and YALI0F27313g and YALI0C18205g and YALI0B15884g and YALI0E15224g.
- H+_p+1 + S-adenosyl-L-methionine + 2-hexaprenyl-5-hydroxy-6-methoxy-3-methyl-1,4-benzoquinone -> ubiquinol-6 + S-adenosyl-L-homocysteine in the mitochondrion. hexaprenyldihydroxybenzoate methyltransferase, encoded by YALI0F27247g and YALI0B15664g and YALI0A09042g and YALI0F27313g and YALI0C18205g and YALI0B15884g and YALI0E15224g.
- H+_p+1 + NADH + 2-hexaprenyl-6-methoxy-3-methyl-1,4-benzoquinone + oxygen -> H2O + NAD + 2-hexaprenyl-5-hydroxy-6-methoxy-3-methyl-1,4-benzoquinone in the mitochondrion. quinone oxidoreductase, encoded by YALI0F27247g and YALI0B15664g and YALI0A09042g and YALI0F27313g and YALI0C18205g and YALI0B15884g and YALI0E15224g.
- S-adenosyl-L-methionine + 3-hexaprenyl-4,5-dihydroxybenzoic acid -> 3-hexaprenyl-4-hydroxy-5-methoxybenzoic acid + H+_p+1 + S-adenosyl-L-homocysteine in the mitochondrion. S-adenosyl-L-methionine:3-hexaprenyl-4,5-dihydroxylate O-methyltransferase, encoded by YALI0F27247g and YALI0B15664g and YALI0A09042g and YALI0F27313g and YALI0C18205g and YALI0B15884g and YALI0E15224g.
- 4-hydroxybenzoate + nonaprenyl diphosphate -> 2 H+_p+1 + diphosphate + nonaprenyl 4-hydroxybenzoate in the cytoplasm. CAAX farnesyltransferase, encoded by YALI0D14762g and YALI0B16126g.
- 2 H+_p+1 + diphosphate + nonaprenyl 4-hydroxybenzoate -> 4-hydroxybenzoate + nonaprenyl diphosphate in the cytoplasm. CAAX farnesyltransferase (reversible), encoded by YALI0D14762g and YALI0B16126g.

Genes: YALI0F27247g, YALI0B15664g, YALI0A09042g, YALI0F27313g, YALI0C18205g, YALI0B15884g, YALI0E15224g, YALI0D14762g, YALI0B16126g, YALI0F05610g

Subsystem: Ubiquinone and other terpenoid-quinone biosynthesis